Tryptophan metabolism in Escherichia coli O26:H11 (strain 11368 / EHEC)
Subsystem of Path2Models BMID000000141297, a genome-scale metabolic model of Escherichia coli O26:H11 (strain 11368 / EHEC). It holds 13 reactions and 18 genes.
The model assigns no subsystems; reactions are grouped by the KEGG pathway of their KEGG reaction, so a group may be only a fragment of its pathway. Arrows are two-way because the pipeline did not curate directions.

- H2O + crotonoyl-CoA(4-) <=> (S)-3-hydroxybutanoyl-CoA(4-) in the intracellular. (S)-3-Hydroxybutanoyl-CoA hydro-lyase (EC 4.2.1.-, 4.2.1.116, 4.2.1.17, 4.2.1.55), encoded by ECO26_1997 or ECO26_3328 or ECO26_4741 or MetaCyc_GCY7_2048_MONOMER or MetaCyc_GCY7_2055_MONOMER.
- H(+) + NADH(2-) + acetoacetyl-CoA(4-) <=> (S)-3-hydroxybutanoyl-CoA(4-) + NAD(+) in the intracellular. (S)-3-Hydroxybutanoyl-CoA:NAD+ oxidoreductase (EC 1.1.1.157, 1.1.1.211, 1.1.1.35), encoded by ECO26_3328 or ECO26_4741 or ECO26_1999.
- CoA + 2-oxoadipate(2-) + NAD(+) <=> NADH(2-) + CO(2) + glutaryl-CoA(5-) in the intracellular. 2-oxoadipate dehydrogenase complex (EC 1.2.1.52, 1.2.4.2, 1.8.1.4, 2.3.1.61), encoded by ECO26_0786.
- dioxygen + L-tryptophan zwitterion <=> CO(2) + H2O + indole-3-acetamide in the intracellular. L-tryptophan:oxygen 2-oxidoreductase (decarboxylating) (EC 1.13.12.3), no gene assigned.
- H2O + indole-3-acetamide <=> NH4(+) + indole-3-acetate in the intracellular. Indole-3-acetamide amidohydrolase (EC 3.5.1.4), encoded by MetaCyc_GCY7_713_MONOMER or MetaCyc_GCY7_5542_MONOMER.
- H2O + L-tryptophan zwitterion <=> NH4(+) + pyruvate + indole in the intracellular. L-tryptophan indole-lyase (deaminating; pyruvate-forming) (EC 4.1.99.1), encoded by ECO26_4874 or MetaCyc_GCY7_5040_MONOMER.
- H(+) + H2O + dioxygen + tryptaminium <=> H(+) + NH4(+) + hydrogen peroxide + indole-3-acetaldehyde in the intracellular. Tryptamine:oxygen oxidoreductase(deaminating) (EC 1.4.3.21, 1.4.3.22, 1.4.3.4), encoded by MetaCyc_GCY7_2047_MONOMER.
- H(+) + H2O + serotonin + dioxygen <=> H(+) + (5-hydroxyindol-3-yl)acetaldehyde + NH4(+) + hydrogen peroxide in the intracellular. 5-Hydroxytryptamine:oxygen oxidoreductase(deaminating)(flavin-containing) (EC 1.4.3.21, 1.4.3.22, 1.4.3.4), encoded by MetaCyc_GCY7_2047_MONOMER.
- indole-3-acetamide <=> indole-3-acetonitrile + H2O in the intracellular. Indole-3-acetamide hydro-lyase (EC 4.2.1.84), no gene assigned.
- CoA + acetoacetyl-CoA(4-) <=> 2 acetyl-CoA(4-) in the intracellular. Acetyl-CoA:acetyl-CoA C-acetyltransferase (EC 2.3.1.16, 2.3.1.9), encoded by ECO26_3917.
- 2 H(+) + 2 hydrogen peroxide + 2 superoxide + Cinnavalininate <=> 2 3-hydroxyanthranilate + 4 dioxygen in the intracellular. R02670 (EC 1.11.1.21, 1.11.1.6), encoded by ECO26_2506 or ECO26_4642 or ECO26_p1_46.
- 2-oxoglutarate + L-tryptophan zwitterion <=> 3-(indol-3-yl)pyruvate + L-glutamate in the intracellular. L-Tryptophan:2-oxoglutarate aminotransferase (EC 2.6.1.27), encoded by MetaCyc_GCY7_1086_MONOMER or MetaCyc_GCY7_5355_MONOMER.
- H2O + quinolinate(2-) <=> cis,cis-2-amino-3-(3-oxoprop-1-enyl)but-2-enedioate in the intracellular. R04293, no gene assigned.